A KEGG organism pathway
Organism: Shigella flexneri Shi06HN006 (serotype Yv) (Prokaryotes > Bacteria > Enterobacteria > Shigella)
Projected from a reference pathway through KEGG orthologs, so not all of it need apply to this organism.

## Reaction sequence 1
Step 1: D-Galactose <=> alpha-D-Galactose (R10619, EC 5.1.3.3). Catalysed by aldose 1-epimerase: SFyv_0765.
Step 2: alpha-D-Galactose => alpha-D-Galactose 1-phosphate. ATP + alpha-D-Galactose <=> ADP + alpha-D-Galactose 1-phosphate (R01092, EC 2.7.1.6). Catalysed by galactokinase: SFyv_0764.
Step 3: alpha-D-Galactose 1-phosphate + UDP-glucose <=> UDP-alpha-D-galactose + D-Glucose 1-phosphate. UDP-glucose + alpha-D-Galactose 1-phosphate <=> D-Glucose 1-phosphate + UDP-alpha-D-galactose (R00955, EC 2.7.7.12). Catalysed by UDPglucose--hexose-1-phosphate uridylyltransferase: SFyv_0763.
Step 4: UDP-alpha-D-galactose <=> UDP-glucose. UDP-glucose <=> UDP-alpha-D-galactose (R00291, EC 5.1.3.2). Catalysed by UDP-glucose 4-epimerase: SFyv_0762.

## Reaction sequence 2
Step 1: D-Galactonate => 2-Dehydro-3-deoxy-D-galactonate. D-Galactonate <=> 2-Dehydro-3-deoxy-D-galactonate + H2O (R03033, EC 4.2.1.6). Catalysed by galactonate dehydratase: SFyv_5444.
Step 2: 2-Dehydro-3-deoxy-D-galactonate => 2-Dehydro-3-deoxy-6-phospho-D-galactonate. ATP + 2-Dehydro-3-deoxy-D-galactonate <=> ADP + 2-Dehydro-3-deoxy-6-phospho-D-galactonate (R03387, EC 2.7.1.58). Catalysed by 2-dehydro-3-deoxygalactonokinase: SFyv_5440.
Step 3: 2-Dehydro-3-deoxy-6-phospho-D-galactonate => D-Glyceraldehyde 3-phosphate. 2-Dehydro-3-deoxy-6-phospho-D-galactonate <=> Pyruvate + D-Glyceraldehyde 3-phosphate (R01064, EC 4.1.2.21). Catalysed by 2-dehydro-3-deoxyphosphogalactonate aldolase: SFyv_5443.
Step 4: D-Glyceraldehyde 3-phosphate => 3-Phospho-D-glyceroyl phosphate. D-Glyceraldehyde 3-phosphate + Orthophosphate + NAD+ <=> 3-Phospho-D-glyceroyl phosphate + NADH + H+ (R01061, EC 1.2.1.12). Catalysed by glyceraldehyde 3-phosphate dehydrogenase (phosphorylating): SFyv_2119, SFyv_2628.
Step 5: 3-Phospho-D-glyceroyl phosphate => 3-Phospho-D-glycerate. ATP + 3-Phospho-D-glycerate <=> ADP + 3-Phospho-D-glyceroyl phosphate (R01512, EC 2.7.2.3). Catalysed by phosphoglycerate kinase: SFyv_4221.

## Further reactions
  D-Tagatose 6-phosphate <=> D-Tagatose 1,6-bisphosphate. D-Tagatose 6-phosphate + ATP <=> D-Tagatose 1,6-bisphosphate + ADP (R03236, EC 2.7.1.11). Catalysed by 6-phosphofructokinase 1: SFyv_5774; 6-phosphofructokinase 2: SFyv_2212.
  D-Tagatose 1,6-bisphosphate <=> Glycerone phosphate + D-Glyceraldehyde 3-phosphate (R01069, EC 4.1.2.40). Catalysed by tagatose 1,6-diphosphate aldolase GatY/KbaY: SFyv_3120; D-tagatose-1,6-bisphosphate aldolase subunit GatZ/KbaZ: SFyv_3119, SFyv_4600.
  D-Tagatose 6-phosphate <=> D-Tagatose 1,6-bisphosphate. CTP + D-Tagatose 6-phosphate <=> CDP + D-Tagatose 1,6-bisphosphate (R03237, EC 2.7.1.11). Catalysed by 6-phosphofructokinase 1: SFyv_5774; 6-phosphofructokinase 2: SFyv_2212.
  D-Tagatose 6-phosphate <=> D-Tagatose 1,6-bisphosphate. UTP + D-Tagatose 6-phosphate <=> UDP + D-Tagatose 1,6-bisphosphate (R03238, EC 2.7.1.11). Catalysed by 6-phosphofructokinase 1: SFyv_5774; 6-phosphofructokinase 2: SFyv_2212.
  D-Tagatose 6-phosphate <=> D-Tagatose 1,6-bisphosphate. ITP + D-Tagatose 6-phosphate <=> IDP + D-Tagatose 1,6-bisphosphate (R03239, EC 2.7.1.11). Catalysed by 6-phosphofructokinase 1: SFyv_5774; 6-phosphofructokinase 2: SFyv_2212.
  Galactitol => Galactitol 1-phosphate. Galactitol + Protein N(pi)-phospho-L-histidine <=> Galactitol 1-phosphate + Protein histidine (R05570, EC 2.7.1.200). Catalysed by galactitol PTS system EIIA component: SFyv_3118; galactitol PTS system EIIB component: SFyv_3117; galactitol PTS system EIIC component: SFyv_3116.
  Galactitol 1-phosphate => D-Tagatose 6-phosphate. Galactitol 1-phosphate + NAD+ <=> D-Tagatose 6-phosphate + NADH + H+ (R05571, EC 1.1.1.251). Catalysed by galactitol-1-phosphate 5-dehydrogenase: SFyv_3112.
  D-Galactose <=> D-Tagatose (R13545, EC 5.3.1.4). Catalysed by L-arabinose isomerase: SFyv_0075.
  Lactose => alpha-D-Glucose + D-Galactose. Lactose + H2O <=> alpha-D-Glucose + D-Galactose (R01678, EC 3.2.1.23). Catalysed by evolved beta-galactosidase subunit alpha: SFyv_4527; evolved beta-galactosidase subunit beta: SFyv_4528.
  alpha-D-Glucose <=> alpha-D-Glucose 6-phosphate. ATP + alpha-D-Glucose <=> ADP + alpha-D-Glucose 6-phosphate (R01786, EC 2.7.1.2). Catalysed by glucokinase: SFyv_3558.
  alpha-D-Galactosyl-(1->3)-1D-myo-inositol <=> D-Galactose + myo-Inositol. alpha-D-Galactosyl-(1->3)-1D-myo-inositol + H2O <=> myo-Inositol + D-Galactose (R01194, EC 3.2.1.22). Catalysed by alpha-galactosidase: SFyv_5956.
  Raffinose => Sucrose. Raffinose + H2O <=> D-Galactose + Sucrose (R01103, EC 3.2.1.22). Catalysed by alpha-galactosidase: SFyv_5956.
  Sucrose => D-Glucose + D-Fructose. Sucrose + H2O <=> D-Fructose + D-Glucose (R00801, EC 3.2.1.20, 3.2.1.26). Catalysed by alpha-glucosidase: SFyv_0460; beta-fructofuranosidase: SFyv_3523.
  Raffinose => Melibiose. Raffinose + H2O <=> Melibiose + D-Fructose (R02410, EC 3.2.1.26). Catalysed by beta-fructofuranosidase: SFyv_3523.
  Melibiose => D-Galactose + D-Glucose. Melibiose + H2O <=> D-Galactose + D-Glucose (R01101, EC 3.2.1.22). Catalysed by alpha-galactosidase: SFyv_5956.
  Stachyose => D-Galactose + Raffinose. Stachyose + H2O <=> Raffinose + D-Galactose (R03634, EC 3.2.1.22). Catalysed by alpha-galactosidase: SFyv_5956.
  Stachyose => D-Gal alpha 1->6D-Gal alpha 1->6D-Glucose. Stachyose + H2O <=> D-Gal alpha 1->6D-Gal alpha 1->6D-Glucose + D-Fructose (R03635, EC 3.2.1.26). Catalysed by beta-fructofuranosidase: SFyv_3523.
  D-Gal alpha 1->6D-Gal alpha 1->6D-Glucose => Melibiose + D-Galactose. D-Gal alpha 1->6D-Gal alpha 1->6D-Glucose + H2O <=> D-Galactose + Melibiose (R05549, EC 3.2.1.22). Catalysed by alpha-galactosidase: SFyv_5956.
  D-Glucose 1-phosphate <=> UDP-glucose. UTP + D-Glucose 1-phosphate <=> Diphosphate + UDP-glucose (R00289, EC 2.7.7.9). Catalysed by UTP--glucose-1-phosphate uridylyltransferase: SFyv_1838, SFyv_3059.
  D-Glucose 1-phosphate <=> alpha-D-Glucose 6-phosphate (R00959, EC 5.4.2.2). Catalysed by phosphoglucomutase: SFyv_0859.
  3-beta-D-Galactosyl-sn-glycerol <=> Glycerol + D-Galactose. 3-beta-D-Galactosyl-sn-glycerol + H2O <=> D-Galactose + Glycerol (R01104, EC 3.2.1.22). Catalysed by alpha-galactosidase: SFyv_5956.
  Epimelibiose <=> D-Mannose + D-Galactose. Epimelibiose + H2O <=> D-Mannose + D-Galactose (R01329, EC 3.2.1.22). Catalysed by alpha-galactosidase: SFyv_5956.
  Melibiitol <=> D-Sorbitol + D-Galactose. Melibiitol + H2O <=> D-Sorbitol + D-Galactose (R02926, EC 3.2.1.22). Catalysed by alpha-galactosidase: SFyv_5956.
  N-Acetyl-D-galactosamine => N-Acetyl-D-galactosamine 6-phosphate. N-Acetyl-D-galactosamine + Protein N(pi)-phospho-L-histidine <=> N-Acetyl-D-galactosamine 6-phosphate + Protein histidine (R08366, EC 2.7.1.-). Catalysed by N-acetylgalactosamine PTS system EIIA component: SFyv_4604; N-acetylgalactosamine PTS system EIIB component: SFyv_4601; N-acetylgalactosamine PTS system EIIC component: SFyv_4602; N-acetylgalactosamine PTS system EIID component: SFyv_4603.
  N-Acetyl-D-galactosamine 6-phosphate => D-Galactosamine 6-phosphate. N-Acetyl-D-galactosamine 6-phosphate + H2O <=> D-Galactosamine 6-phosphate + Acetate (R05168, EC 3.5.1.-). Catalysed by N-acetylgalactosamine-6-phosphate deacetylase: SFyv_4605.
  D-Galactosamine => D-Galactosamine 6-phosphate. D-Galactosamine + Protein N(pi)-phospho-L-histidine <=> D-Galactosamine 6-phosphate + Protein histidine (R08367, EC 2.7.1.-). Catalysed by N-acetylgalactosamine PTS system EIIA component: SFyv_4604; galactosamine PTS system EIIC component: SFyv_4610; galactosamine PTS system EIID component: SFyv_4611.

Name of this pathway: Galactose metabolism - Shigella flexneri Shi06HN006 (serotype Yv)
KEGG pathway sfs00052
Class: Metabolism > Carbohydrate metabolism

## Modules complete in this genome
  Galactonate degradation, De Ley-Doudoroff pathway, galactonate => glycerate-3P (M00552)
  Galactose degradation, Leloir pathway, galactose => alpha-D-glucose-1P (M00632)
  UDP-Gal biosynthesis, Gal => UDP-Gal (M00554)
